Nitrogen metabolism in Clostridium acetobutylicum ATCC 824
Subsystem of Clostridium_acetobutylicum_ATCC_824_SEED_model (MartinsMednis/ModeRator), a genome-scale metabolic model of Clostridium acetobutylicum ATCC 824. It holds 3 reactions and 4 genes.
The model file names no subsystems; reactions are grouped by the subsystem or pathway that their identifiers have in BiGG, VMH, KEGG or MetaCyc, so a group may be only a fragment of its pathway.

reaction | equation | compartment | EC | gene rule | PMID
carbamate hydro-lyase | 2 H+ + Carbamate <-> CO2 + NH3 | cytosol | 4.2.1.104 | none (spontaneous) | -
reduced ferredoxin:dinitrogen oxidoreductase (ATP-hydrolysing) | 16 H2O + 16 ATP + N2 + 8 Reducedferredoxin <-> 16 ADP + 16 Phosphate + 2 NH3 + 6 H+ + 8 Oxidizedferredoxin + H2 | cytosol | 1.18.6.1 | (peg.423) or (peg.426 and peg.427) | -
Carbonic acid hydro-lyase | H+ + H2CO3 <-> H2O + CO2 | cytosol | 4.2.1.1 | peg.2625 | -